AGORA2 Aggregatibacter aphrophilus W10433: Phenylalanine metabolism
Organism: Aggregatibacter aphrophilus W10433
10 reactions and 12 genes.

1. 3-deoxy-D-arabino-heptulosonate 7-phosphate synthetase, EC 4.1.2.15
   D-Erythrose 4-phosphate + H2O + Phosphoenolpyruvate -> 2-Dehydro-3-deoxy-D-arabino-heptonate 7-phosphate + phosphate  (cytosol)
   Genes: unknown gene and Aggregatibacter_aphrophilus_W10433__.RAST.CDS.1542 and unknown gene
   MetaNetX MNXR1486

2. 3-dehydroquinate synthase, EC 4.2.3.4
   2-Dehydro-3-deoxy-D-arabino-heptonate 7-phosphate -> 3-Dehydroquinate + phosphate  (cytosol)
   Genes: Aggregatibacter_aphrophilus_W10433__.RAST.CDS.731
   MetaNetX MNXR1594

3. 3-dehydroquinate dehydratase, irreversible, EC 4.2.1.10
   3-Dehydroquinate -> 3-Dehydroshikimate + H2O  (cytosol)
   Genes: Aggregatibacter_aphrophilus_W10433__.RAST.CDS.1009
   MetaNetX MNXR55233

4. shikimate dehydrogenase, EC 1.1.1.25
   3-Dehydroshikimate + H+ + NADPH <-> NADP+ + Shikimate  (cytosol)
   Genes: Aggregatibacter_aphrophilus_W10433__.RAST.CDS.846 or Aggregatibacter_aphrophilus_W10433__.RAST.CDS.1984
   MetaNetX MNXR55917

5. shikimate kinase, EC 2.7.1.71
   ATP + Shikimate -> ADP + H+ + Shikimate 5-phosphate  (cytosol)
   Genes: Aggregatibacter_aphrophilus_W10433__.RAST.CDS.732
   MetaNetX MNXR4842

6. 3-phosphoshikimate 1-carboxyvinyltransferase, EC 2.5.1.19
   Phosphoenolpyruvate + Shikimate 5-phosphate <-> 5-O-(1-Carboxyvinyl)-3-phosphoshikimate + phosphate  (cytosol)
   Genes: Aggregatibacter_aphrophilus_W10433__.RAST.CDS.2082
   MetaNetX MNXR4464

7. chorismate synthase, EC 4.2.3.5
   5-O-(1-Carboxyvinyl)-3-phosphoshikimate -> chorismate + phosphate  (cytosol)
   Genes: Aggregatibacter_aphrophilus_W10433__.RAST.CDS.1306
   MetaNetX MNXR1160

8. L-arogenate:2-oxoglutarate aminotransferase, EC 2.6.1.57
   L-Arogenate + Oxaloacetate <-> L-aspartate + Prephenate  (cytosol)
   Genes: Aggregatibacter_aphrophilus_W10433__.RAST.CDS.2124 or Aggregatibacter_aphrophilus_W10433__.RAST.CDS.2081
   MetaNetX MNXR8691

9. prephenate dehydratase, EC 4.2.1.51
   H+ + Prephenate -> CO2 + H2O + keto-phenylpyruvate  (cytosol)
   Genes: Aggregatibacter_aphrophilus_W10433__.RAST.CDS.1130
   MetaNetX MNXR4404

10. Phenylalanine Transaminase, EC 2.6.1.1, 2.6.1.42, 2.6.1.5, 2.6.1.57, 2.6.1.58, 2.6.1.9
   2-Oxoglutarate + L-phenylalanine <-> L-glutamate + keto-phenylpyruvate  (cytosol)
   Genes: (Aggregatibacter_aphrophilus_W10433__.RAST.CDS.321 and Aggregatibacter_aphrophilus_W10433__.RAST.CDS.2081) or Aggregatibacter_aphrophilus_W10433__.RAST.CDS.2124
   Rhea 25155; KEGG R00694; MetaNetX MNXR102631

Genes: Aggregatibacter_aphrophilus_W10433__.RAST.CDS.1306, Aggregatibacter_aphrophilus_W10433__.RAST.CDS.1542, Aggregatibacter_aphrophilus_W10433__.RAST.CDS.731, Aggregatibacter_aphrophilus_W10433__.RAST.CDS.1009, Aggregatibacter_aphrophilus_W10433__.RAST.CDS.2124, Aggregatibacter_aphrophilus_W10433__.RAST.CDS.2081, Aggregatibacter_aphrophilus_W10433__.RAST.CDS.321, Aggregatibacter_aphrophilus_W10433__.RAST.CDS.1130, Aggregatibacter_aphrophilus_W10433__.RAST.CDS.2082, Aggregatibacter_aphrophilus_W10433__.RAST.CDS.846, Aggregatibacter_aphrophilus_W10433__.RAST.CDS.1984, Aggregatibacter_aphrophilus_W10433__.RAST.CDS.732